Cardiolipin Biosynthesis CL(i-13:0/18:2(9Z,11Z)/20:0/22:0) (SMP0324050)

Organism: Mus musculus
Category: Metabolite Pathway / Metabolic

Summary:
Cardiolipin (CL) is an important component of the inner mitochondrial membrane where it constitutes about 20% of the total lipid composition. It is essential for the optimal function of numerous enzymes that are involved in mitochondrial energy metabolism (Wikipedia). Cardiolipin biosynthesis occurs mainly in the mitochondria, but there also exists an alternative synthesis route for CDP-diacylglycerol that takes place in the endoplasmic reticulum. This second route may supplement this pathway. All membrane-localized enzymes are coloured dark green in the image. First, dihydroxyacetone phosphate (or glycerone phosphate) from glycolysis is used by the cytosolic enzyme glycerol-3-phosphate dehydrogenase [NAD(+)] to synthesize sn-glycerol 3-phosphate. Second, the mitochondrial outer membrane enzyme glycerol-3-phosphate acyltransferase esterifies an acyl-group to the sn-1 position of sn-glycerol 3-phosphate to form 1-acyl-sn-glycerol 3-phosphate (lysophosphatidic acid or LPA). Third, the enzyme 1-acyl-sn-glycerol-3-phosphate acyltransferase converts LPA into phosphatidic acid (PA or 1,2-diacyl-sn-glycerol 3-phosphate) by esterifying an acyl-group to the sn-2 position of the glycerol backbone. PA is then transferred to the inner mitochondrial membrane to continue cardiolipin synthesis. Fourth, magnesium-dependent phosphatidate cytidylyltransferase catalyzes the conversion of PA into CDP-diacylglycerol. Fifth, CDP-diacylglycerol--glycerol-3-phosphate 3-phosphatidyltransferase synthesizes phosphatidylglycerophosphate (PGP). Sixth, phosphatidylglycerophosphatase and protein-tyrosine phosphatase dephosphorylates PGP to form phosphatidylglycerol (PG). Last, cardiolipin synthase catalyzes the synthesis of cardiolipin by transferring a phosphatidyl group from a second CDP-diacylglycerol to PG. It requires a divalent metal cation cofactor.

Proteins:
Glycerol-3-phosphate dehydrogenase [NAD(+)], cytoplasmic (Gpd1, P13707); Glycerol-3-phosphate dehydrogenase [NAD(+)], cytoplasmic (Gpd1, Q5DTS5); 1-Acyl-sn-glycerol-3-phosphate acyltransferase epsilon (Agpat5, Q9D1E8); 1-acyl-sn-glycerol-3-phosphate acyltransferase epsilon (Agpat5, Q8CGN6); Phosphatidate cytidylyltransferase 2 (Cds2, Q99L43); Phosphatidate cytidylyltransferase 2 (Cds2, Q6NSU1); CDP-diacylglycerol--glycerol-3-phosphate 3-phosphatidyltransferase, mitochondrial (Pgs1, Q8BHF7); CDP-diacylglycerol--glycerol-3-phosphate 3-phosphatidyltransferase, mitochondrial (Pgs1, Q8R4R7); Phosphatidylglycerophosphatase and protein-tyrosine phosphatase 1 (Ptpmt1, Q66GT5); Phosphatidylglycerophosphatase and protein-tyrosine phosphatase 1 (Ptpmt1, Q9D622); Glycerol-3-phosphate acyltransferase; Cardiolipin synthase

Genes in the diagram:
Gpam, Crls1

Metabolites:
(9Z,11Z)-Octadecadienoyl-CoA; CDP-DG(20:0/22:0); CDP-DG(i-13:0/18:2(9Z,11Z)); Coenzyme A; Cytidine monophosphate; Cytidine triphosphate; Dihydroxyacetone phosphate; Glycerol 3-phosphate; Hydrogen Ion; Isotridecanoyl-CoA; LysoPA(i-13:0/0:0); NAD; NADH; PA(i-13:0/18:2(9Z,11Z)); PG(16:0/16:0); PGP(i-13:0/18:2(9Z,11Z)); Phosphate; Pyrophosphate; Water

Reactions among these elements:
1. Dihydroxyacetone phosphate + NADH => Glycerol 3-phosphate + NAD; catalysed by Glycerol-3-phosphate dehydrogenase [NAD(+)], cytoplasmic (Gpd1)
2. Isotridecanoyl-CoA + Glycerol 3-phosphate => Coenzyme A + LysoPA(i-13:0/0:0); catalysed by Glycerol-3-phosphate acyltransferase
3. LysoPA(i-13:0/0:0) + (9Z,11Z)-Octadecadienoyl-CoA => PA(i-13:0/18:2(9Z,11Z)) + Coenzyme A; catalysed by 1-Acyl-sn-glycerol-3-phosphate acyltransferase epsilon
4. Cytidine triphosphate + PA(i-13:0/18:2(9Z,11Z)) => Pyrophosphate + CDP-DG(i-13:0/18:2(9Z,11Z)); catalysed by Phosphatidate cytidylyltransferase 2
5. CDP-DG(i-13:0/18:2(9Z,11Z)) + Glycerol 3-phosphate => PGP(i-13:0/18:2(9Z,11Z)) + Cytidine monophosphate; catalysed by CDP-diacylglycerol--glycerol-3-phosphate 3-phosphatidyltransferase, mitochondrial

References:
PMID 3027100, PMID 3755721, PMID 3015943, PMID 1721057, PMID 16682971, PMID 16141072